Pathway: Lipopolysaccharide biosynthesis - Chlamydia trachomatis F/11-96
KEGG pathway ctch00540
Organism: Chlamydia trachomatis F/11-96 (Prokaryotes > Bacteria > Chlamydiota > Chlamydia)
Genes are placed on KEGG's reference pathway by orthology. The organism may not use every step.
Class: Metabolism > Glycan biosynthesis and metabolism

[KDO2-lipid A biosynthesis, Raetz pathway, LpxL-LpxM type (module M00060, partly present)]
1. UDP-N-acetyl-alpha-D-glucosamine => UDP-3-O-(3-hydroxytetradecanoyl)-N-acetylglucosamine. (3R)-3-Hydroxytetradecanoyl-[acyl-carrier protein] + UDP-N-acetyl-alpha-D-glucosamine <=> Acyl-carrier protein + UDP-3-O-(3-hydroxytetradecanoyl)-N-acetylglucosamine (R04567, EC 2.3.1.129). Catalysed by UDP-N-acetylglucosamine acyltransferase: O173_02935.
2. UDP-3-O-(3-hydroxytetradecanoyl)-N-acetylglucosamine => UDP-3-O-(3-hydroxytetradecanoyl)-D-glucosamine. UDP-3-O-(3-hydroxytetradecanoyl)-N-acetylglucosamine + H2O <=> UDP-3-O-(3-hydroxytetradecanoyl)-D-glucosamine + Acetate (R04587, EC 3.5.1.108). Catalysed by UDP-3-O-[3-hydroxymyristoyl] N-acetylglucosamine deacetylase: O173_02945.
3. UDP-3-O-(3-hydroxytetradecanoyl)-D-glucosamine => UDP-2,3-bis(3-hydroxytetradecanoyl)glucosamine. UDP-3-O-(3-hydroxytetradecanoyl)-D-glucosamine + (3R)-3-Hydroxytetradecanoyl-[acyl-carrier protein] <=> UDP-2,3-bis(3-hydroxytetradecanoyl)glucosamine + Acyl-carrier protein (R04550, EC 2.3.1.191). Catalysed by UDP-3-O-[3-hydroxymyristoyl] glucosamine N-acyltransferase: O173_01325.
4. UDP-2,3-bis(3-hydroxytetradecanoyl)glucosamine => Lipid X. Reaction R04549. No gene is listed for this step.
5. UDP-2,3-bis(3-hydroxytetradecanoyl)glucosamine + Lipid X => Lipid A disaccharide. UDP-2,3-bis(3-hydroxytetradecanoyl)glucosamine + Lipid X <=> UDP + Lipid A disaccharide (R04606, EC 2.4.1.182). Catalysed by lipid-A-disaccharide synthase: lpxB (O173_02240).
6. Lipid A disaccharide => 2,3,2'3'-Tetrakis(3-hydroxytetradecanoyl)-D-glucosaminyl-1,6-beta-D-glucosamine 1,4'-bisphosphate. ATP + Lipid A disaccharide <=> ADP + 2,3,2'3'-Tetrakis(3-hydroxytetradecanoyl)-D-glucosaminyl-1,6-beta-D-glucosamine 1,4'-bisphosphate (R04657, EC 2.7.1.130). Catalysed by tetraacyldisaccharide 4'-kinase: O173_02195.
7. 2,3,2'3'-Tetrakis(3-hydroxytetradecanoyl)-D-glucosaminyl-1,6-beta-D-glucosamine 1,4'-bisphosphate => 3-Deoxy-D-manno-octulosonyl-lipid IV(A). 2,3,2'3'-Tetrakis(3-hydroxytetradecanoyl)-D-glucosaminyl-1,6-beta-D-glucosamine 1,4'-bisphosphate + CMP-3-deoxy-D-manno-octulosonate <=> 3-Deoxy-D-manno-octulosonyl-lipid IV(A) + CMP (R04658, EC 2.4.99.12). Catalysed by 3-deoxy-D-manno-octulosonic-acid transferase: O173_01130.
8. 3-Deoxy-D-manno-octulosonyl-lipid IV(A) => KDO2-lipid IVA. 3-Deoxy-D-manno-octulosonyl-lipid IV(A) + CMP-3-deoxy-D-manno-octulosonate <=> KDO2-lipid IVA + CMP (R05074, EC 2.4.99.13). Catalysed by 3-deoxy-D-manno-octulosonic-acid transferase: O173_01130.
9. KDO2-lipid IVA => Lauroyl-KDO2-lipid IV(A). Dodecanoyl-[acyl-carrier protein] + KDO2-lipid IVA <=> Lauroyl-KDO2-lipid IV(A) + Acyl-carrier protein (R05146, EC 2.3.1.241). Catalysed by Kdo2-lipid IVA lauroyltransferase/acyltransferase: O173_00060.
10. Lauroyl-KDO2-lipid IV(A) => KDO2-lipid A. Reaction R05075. No gene is listed for this step.

[Further reactions]
- D-Arabinose 5-phosphate => 3-Deoxy-D-manno-octulosonate 8-phosphate. 3-Deoxy-D-manno-octulosonate 8-phosphate + Orthophosphate <=> Phosphoenolpyruvate + D-Arabinose 5-phosphate + H2O (R03254, EC 2.5.1.55). Catalysed by 2-dehydro-3-deoxyphosphooctonate aldolase (KDO 8-P synthase): O173_03615.
- 3-Deoxy-D-manno-octulosonate => CMP-3-deoxy-D-manno-octulosonate. CTP + 3-Deoxy-D-manno-octulosonate <=> Diphosphate + CMP-3-deoxy-D-manno-octulosonate (R03351, EC 2.7.7.38). Catalysed by 3-deoxy-manno-octulosonate cytidylyltransferase (CMP-KDO synthetase): O173_00990.
- Octadecanoyl-[acyl-carrier protein] + H. pylori KDO2-lipid IVA <=> Stearoyl-KDO2-lipid IVA + Acyl-carrier protein (R12193, EC 2.3.1.-). Catalysed by Kdo2-lipid IVA lauroyltransferase/acyltransferase: O173_00060.
- D-Arabinose 5-phosphate <=> D-Ribulose 5-phosphate (R01530, EC 5.3.1.13). Catalysed by arabinose-5-phosphate isomerase: O173_02180.
- 3-Deoxy-D-manno-octulosonyl-lipid IV(A) + CMP-3-deoxy-D-manno-octulosonate <=> Di[3-deoxy-D-manno-octulosonyl]-lipid IV(A) + CMP (R06285, EC 2.4.99.13). Catalysed by 3-deoxy-D-manno-octulosonic-acid transferase: O173_01130.
